# Cardiolipin Biosynthesis CL(18:1(11Z)/18:3(6Z,9Z,12Z)/18:3(9Z,12Z,15Z)/22:1(13Z)) (SMP0081830, PW082846)

Organism: Arabidopsis thaliana
Category: Metabolic

## Summary
Cardiolipin (CL) is an important component of the inner mitochondrial membrane, and it is essential for the optimal function of numerous enzymes that are involved in mitochondrial energy metabolism (Wikipedia). Cardiolipin biosynthesis occurs mainly in the mitochondria. All membrane-localized enzymes are coloured dark green in the image. First, dihydroxyacetone phosphate (or glycerone phosphate) from glycolysis is used by the chloroplastic enzyme glycerol-3-phosphate dehydrogenase [NAD(+)] to synthesize sn-glycerol 3-phosphate. Second, the mitochondrial enzyme glycerol-3-phosphate acyltransferase esterifies an acyl-group to the sn-1 position of sn-glycerol 3-phosphate to form 1-acyl-sn-glycerol 3-phosphate (lysophosphatidic acid or LPA). Third, the enzyme 1-acyl-sn-glycerol-3-phosphate acyltransferase converts LPA into phosphatidic acid (PA or 1,2-diacyl-sn-glycerol 3-phosphate) by esterifying an acyl-group to the sn-2 position of the glycerol backbone. PA is then transferred to the inner mitochondrial membrane to continue cardiolipin synthesis. Fourth, magnesium-dependent phosphatidate cytidylyltransferase catalyzes the conversion of PA into CDP-diacylglycerol. Fifth, CDP-diacylglycerol--glycerol-3-phosphate 3-phosphatidyltransferase synthesizes phosphatidylglycerophosphate (PGP). Sixth, phosphatidylglycerophosphatase and protein-tyrosine phosphatase dephosphorylates PGP to form phosphatidylglycerol (PG). Last, cardiolipin synthase catalyzes the synthesis of cardiolipin by transferring a phosphatidyl group from a second CDP-diacylglycerol to PG. It requires a divalent metal cation cofactor.

## Steps
1. NADH + Dihydroxyacetone phosphate + Hydrogen Ion => NAD + Glycerol 3-phosphate; catalysed by Glycerol-3-phosphate dehydrogenase [NAD(+)], chloroplastic (DHAPRD)
2. Glycerol 3-phosphate + cis-Vaccenoyl-CoA => Coenzyme A + LPA(18:1(11Z)/0:0); catalysed by glycerol-3-phosphate acyltransferase 1 (GPAT1)
3. gamma-Linolenoyl-CoA + LPA(18:1(11Z)/0:0) => Coenzyme A + PA(18:1(11Z)/18:3(6Z,9Z,12Z)); catalysed by 1-acyl-sn-glycerol-3-phosphate acyltransferase 3 (LPAT3)
4. Transport: PA(18:1(11Z)/18:3(6Z,9Z,12Z)) [Mitochondrial Outer Membrane] => PA(18:1(11Z)/18:3(6Z,9Z,12Z)) [Mitochondrial Inner Membrane]
5. PA(18:1(11Z)/18:3(6Z,9Z,12Z)) + Cytidine triphosphate => Pyrophosphate + CDP-DG(18:1(11Z)/18:3(6Z,9Z,12Z)); catalysed by Phosphatidate cytidylyltransferase 1 (CDS1); EC 2.7.7.41
6. CDP-DG(18:1(11Z)/18:3(6Z,9Z,12Z)) + Glycerol 3-phosphate => PGP(18:1(11Z)/18:3(6Z,9Z,12Z)) + Cytidine monophosphate; catalysed by CDP-diacylglycerol--glycerol-3-phosphate 3-phosphatidyltransferase 1, chloroplastic (PGP1); EC 2.7.8.5
7. PGP(18:1(11Z)/18:3(6Z,9Z,12Z)) + Water => PG(18:1(11Z)/18:3(6Z,9Z,12Z)) + Phosphate; catalysed by Putative dual specificity protein phosphatase DSP8 (AT2G35680)
8. CDP-DG(18:3(9Z,12Z,15Z)/22:1(13Z)) + PG(18:1(11Z)/18:3(6Z,9Z,12Z)) => Cytidine monophosphate + CL(18:1(11Z)/18:3(6Z,9Z,12Z)/18:3(9Z,12Z,15Z)/22:1(13Z)); catalysed by Cardiolipin synthase (CMP-forming), mitochondrial (CLS)

## Linked pathways
Glycolysis via Dihydroxyacetone phosphate

## Proteins
Cardiolipin synthase (CMP-forming), mitochondrial (CLS, Q93YW7); Phosphatidate cytidylyltransferase 1 (CDS1, O04928); 1-acyl-sn-glycerol-3-phosphate acyltransferase 3 (LPAT3, Q9SYC8); Putative dual specificity protein phosphatase DSP8 (AT2G35680, Q9ZQP1); glycerol-3-phosphate acyltransferase 1 (GPAT1, Q9SHJ5); CDP-diacylglycerol--glycerol-3-phosphate 3-phosphatidyltransferase 1, chloroplastic (PGP1, O80952); Glycerol-3-phosphate dehydrogenase [NAD(+)] 1, chloroplastic (DHAPRD, Q9SCX9)

## Metabolites
CDP-DG(18:1(11Z)/18:3(6Z,9Z,12Z)); CDP-DG(18:3(9Z,12Z,15Z)/22:1(13Z)); CL(18:1(11Z)/18:3(6Z,9Z,12Z)/18:3(9Z,12Z,15Z)/22:1(13Z)); Coenzyme A; Cytidine monophosphate; Cytidine triphosphate; Dihydroxyacetone phosphate; Glycerol 3-phosphate; Hydrogen Ion; LPA(18:1(11Z)/0:0); NAD; NADH; PA(18:1(11Z)/18:3(6Z,9Z,12Z)); PG(18:1(11Z)/18:3(6Z,9Z,12Z)); PGP(18:1(11Z)/18:3(6Z,9Z,12Z)); Phosphate; Pyrophosphate; Water; cis-Vaccenoyl-CoA; gamma-Linolenoyl-CoA